Sphingomonas_sp__MAG_02__testmultiplegenomes_RAST_fbamodel_SEED_model (TheMEMOLab/SalmonMicrobialGenomeAtlas_SMGA): Glycolysis / Gluconeogenesis
Organism: Sphingomonas sp.
18 reactions and 30 genes.
The model file names no subsystems; reactions are grouped by the subsystem or pathway that their identifiers have in BiGG, VMH, KEGG or MetaCyc, so a group may be only a fragment of its pathway.

reaction | equation | compartment | EC | gene rule | PMID
rxn00247_c0: ATP oxaloacetate carboxy lyase transphosphorylatingphosphoenolpyruvate forming | ATP + Oxaloacetate → ADP + CO2 + Phosphoenolpyruvate | cytosol_0 | 4.1.1.49 | Sphingomonas_sp._MAG_02__testmultiplegenomes.RAST.CDS.2348 or Sphingomonas_sp._MAG_02__testmultiplegenomes.RAST.CDS.3158 | -
rxn00148_c0: ATP pyruvate 2 O phosphotransferase | ADP + Phosphoenolpyruvate + H+ → ATP + Pyruvate | cytosol_0 | 2.7.1.40 | Sphingomonas_sp._MAG_02__testmultiplegenomes.RAST.CDS.3006 | -
rxn00499_c0: (S)-Lactate:NAD+ oxidoreductase | NAD + L-Lactate ⇌ NADH + Pyruvate + H+ | cytosol_0 | 1.1.1.27 | Sphingomonas_sp._MAG_02__testmultiplegenomes.RAST.CDS.2465 or Sphingomonas_sp._MAG_02__testmultiplegenomes.RAST.CDS.2304 | -
rxn00011_c0: pyruvate thiamin diphosphate acetaldehydetransferase decarboxylating | Pyruvate + TPP + H+ → CO2 + 2-Hydroxyethyl-ThPP | cytosol_0 | 1.2.4.1, 2.2.1.6, 4.1.1.1 | (Sphingomonas_sp._MAG_02__testmultiplegenomes.RAST.CDS.1070 and (Sphingomonas_sp._MAG_02__testmultiplegenomes.RAST.CDS.1071 or Sphingomonas_sp._MAG_02__testmultiplegenomes.RAST.CDS.3506)) or ((Sphingomonas_sp._MAG_02__testmultiplegenomes.RAST.CDS.3022 or Sphingomonas_sp._MAG_02__testmultiplegenomes.RAST.CDS.468) and Sphingomonas_sp._MAG_02__testmultiplegenomes.RAST.CDS.469) | -
rxn02342_c0: 2-(alpha-Hydroxyethyl)thiamine diphosphate:lipoamide | Lipoamide + 2-Hydroxyethyl-ThPP → TPP + S-Acetyldihydrolipoamide | cytosol_0 | 1.2.4.1 | Sphingomonas_sp._MAG_02__testmultiplegenomes.RAST.CDS.469 and (Sphingomonas_sp._MAG_02__testmultiplegenomes.RAST.CDS.468 or Sphingomonas_sp._MAG_02__testmultiplegenomes.RAST.CDS.3022) | -
rxn01871_c0: acetyl-CoA:enzyme N6-(dihydrolipoyl)lysine S-acetyltransferase | CoA + S-Acetyldihydrolipoamide → Acetyl-CoA + Dihydrolipoamide | cytosol_0 | 2.3.1.12 | Sphingomonas_sp._MAG_02__testmultiplegenomes.RAST.CDS.2064 | -
rxn00459_c0: 2 phospho D glycerate hydro lyase phosphoenolpyruvate forming | 2-Phospho-D-glycerate ⇌ H2O + Phosphoenolpyruvate | cytosol_0 | 4.2.1.11 | Sphingomonas_sp._MAG_02__testmultiplegenomes.RAST.CDS.1531 | -
rxn00781_c0: D-Glyceraldehyde-3-phosphate:NAD+ oxidoreductase(phosphorylating) | NAD + Phosphate + Glyceraldehyde3-phosphate ⇌ NADH + H+ + 1,3-Bisphospho-D-glycerate | cytosol_0 | 1.2.1.12, 1.2.1.59 | Sphingomonas_sp._MAG_02__testmultiplegenomes.RAST.CDS.1526 or Sphingomonas_sp._MAG_02__testmultiplegenomes.RAST.CDS.2999 | -
rxn01100_c0: ATP:3-phospho-D-glycerate 1-phosphotransferase | ATP + 3-Phosphoglycerate ⇌ ADP + 1,3-Bisphospho-D-glycerate | cytosol_0 | 2.7.2.3 | Sphingomonas_sp._MAG_02__testmultiplegenomes.RAST.CDS.1524 | -
rxn00747_c0: D glyceraldehyde 3 phosphate aldose ketose isomerase | Glyceraldehyde3-phosphate ⇌ Glycerone-phosphate | cytosol_0 | 5.3.1.1 | Sphingomonas_sp._MAG_02__testmultiplegenomes.RAST.CDS.1229 | -
rxn01106_c0: 2-Phospho-D-glycerate 2,3-phosphomutase | 2-Phospho-D-glycerate ⇌ 3-Phosphoglycerate | cytosol_0 | 5.4.2.1, 5.4.2.11, 5.4.2.12 | Sphingomonas_sp._MAG_02__testmultiplegenomes.RAST.CDS.3013 | -
rxn00543_c0: Ethanol:NAD+ oxidoreductase | NAD + Ethanol ⇌ NADH + H+ + Acetaldehyde | cytosol_0 | 1.1.1.1, 1.1.1.71 | Sphingomonas_sp._MAG_02__testmultiplegenomes.RAST.CDS.3106 or Sphingomonas_sp._MAG_02__testmultiplegenomes.RAST.CDS.3652 or Sphingomonas_sp._MAG_02__testmultiplegenomes.RAST.CDS.3304 or Sphingomonas_sp._MAG_02__testmultiplegenomes.RAST.CDS.264 or Sphingomonas_sp._MAG_02__testmultiplegenomes.RAST.CDS.672 | -
rxn00175_c0: Acetate:CoA ligase (AMP-forming) | ATP + CoA + Acetate → PPi + AMP + Acetyl-CoA + H+ | cytosol_0 | 6.2.1.1 | Sphingomonas_sp._MAG_02__testmultiplegenomes.RAST.CDS.1722 | -
rxn03482_c0: Salicin 6-phosphate glucohydrolase | H2O + Salicin-6P → beta-D-Glucose 6-phosphate + Saligenin | cytosol_0 | 3.2.1.86 | Sphingomonas_sp._MAG_02__testmultiplegenomes.RAST.CDS.1346 | -
rxn02380_c0: beta-D-Glucose 6-phosphate ketol-isomerase | beta-D-Glucose 6-phosphate ⇌ D-fructose-6-phosphate | cytosol_0 | 5.3.1.9 | Sphingomonas_sp._MAG_02__testmultiplegenomes.RAST.CDS.2585 or Sphingomonas_sp._MAG_02__testmultiplegenomes.RAST.CDS.872 | -
rxn03481_c0: Arbutin 6-phosphate glucohydrolase | H2O + Arbutin-6P → Quinol + beta-D-Glucose 6-phosphate | cytosol_0 | 3.2.1.86 | Sphingomonas_sp._MAG_02__testmultiplegenomes.RAST.CDS.1346 | -
rxn00704_c0: alpha-D-Glucose 1-phosphate 1,6-phosphomutase | D-glucose-6-phosphate → Glucose-1-phosphate | cytosol_0 | 5.4.2.2, 5.4.2.5 | Sphingomonas_sp._MAG_02__testmultiplegenomes.RAST.CDS.2632 | -
rxn01171_c0: D glucose 1 epimerase | D-Glucose ⇌ beta-D-Glucose | cytosol_0 | 5.1.3.3 | Sphingomonas_sp._MAG_02__testmultiplegenomes.RAST.CDS.1919 or Sphingomonas_sp._MAG_02__testmultiplegenomes.RAST.CDS.2325 | -